One subsystem of blankName (saracardoso/Metabolic_Models), a genome-scale metabolic model of Homo sapiens: 94 reactions and 109 genes.

reaction | equation | compartment | EC | gene rule | PMID
MAR00448 | ATP + glycerol → ADP + H+ + sn-glycerol-3-phosphate | mitochondria | 2.7.1.30 | GK5 or GK2 or GK or GK3 | 6316940 Closed in the default model.
MAR00579 | sn-glycerol-3-phosphate + acyl-CoA pool → CoA + 1-acylglycerol-3P pool | mitochondria | 2.3.1.15 | GPAM or GPAT3 or GPAT4 or GPAT2 | 12573444, 17170135, 17389595
MAR00580 | 1-acylglycerol-3P pool + acyl-CoA pool → CoA + phosphatidate-CL pool | mitochondria | 2.3.1.51 | ABHD5 or AGPAT4 or MBOAT2 or AGPAT5 or AGPAT3 or AGPAT2 or MBOAT1 or LCLAT1 or AGPAT1 | 16620771
MAR00581 | CTP + H+ + phosphatidate-CL pool → CDP-diacylglycerol-CL pool + PPi | mitochondria | 2.7.7.41 | CDS2 or CDS1 | 1330695, 9115637
MAR00582 | CDP-diacylglycerol-CL pool + sn-glycerol-3-phosphate → CMP + H+ + PGP-CL pool | mitochondria | 2.7.8.5 | PGS1 | 10799718, 12531542, 566612 Closed in the default model.
MAR00584 | H2O + PGP-CL pool → PG-CL pool + Pi | mitochondria | 3.1.3.27 | - | 10799718, 12531542, 566612 Closed in the default model.
MAR00586 | CDP-diacylglycerol-CL pool + PG-CL pool → CL pool + CMP + H+ | mitochondria | 2.7.8.- | CRLS1 | 10799718, 12531542, 1550861, 566612, 7833797
MAR00481 | DHAP + H+ + NADH → NAD+ + sn-glycerol-3-phosphate | peroxisome | 1.1.1.8 | GPD1L or GPD1 | 17045662, 7772607 Closed in the default model.
MAR00589 | 1-acylglycerol-3P pool + acyl-CoA pool → CoA + phosphatidate-LD-PC pool | cytosol | 2.3.1.51 | ABHD5 or AGPAT4 or MBOAT2 or AGPAT5 or AGPAT3 or AGPAT2 or MBOAT1 or LCLAT1 or AGPAT1 | 16620771 Closed in the default model.
MAR00597 | H2O + phosphatidate-LD-PC pool → 1,2-diacylglycerol-LD-PC pool + Pi | cytosol | 3.1.3.4 | PLPP1 or LPIN2 or PLPPR2 or PLPPR4 or PLPPR3 or LPIN3 or LPIN1 or PLPP2 or PLPP5 or PLPP3 or PLPP4 | 8403799, 9370313 Closed in the default model.
MAR00625 | 1,2-diacylglycerol-LD-PC pool + CDP-choline → CMP + H+ + PC-LD pool | cytosol | 2.7.8.2 | CHPT1 or CEPT1 | 3029085, 6295501
MAR00623 | PC-LD pool + serine → choline + PS-LD pool | cytosol | 2.7.8.29 | PTDSS1 | 10718344, 10600531 Closed in the default model.
MAR00636 | ATP + choline → ADP + H+ + phosphocholine | cytosol | 2.7.1.32 | CHKB or CHKA | 11964179, 1618328, 199433, 9370318 Closed in the default model.
MAR00638 | CTP + H+ + phosphocholine → CDP-choline + PPi | cytosol | 2.7.7.15 | PCYT1B or PCYT1A | 10480912, 2557076, 8385107, 9593753
MAR00468 | 1,2-diacylglycerol-bile-PC pool + CDP-choline → bile-PC pool + CMP + H+ | cytosol | 2.7.8.2 | CHPT1 or CEPT1 | 3029085, 6295501 Closed in the default model.
MAR08424 | H2O + phosphocholine → choline + Pi | cytosol | 3.1.3.75 | PHOSPHO1 | - Closed in the default model.
MAR00640 | acetyl-CoA + choline → acetylcholine + CoA | cytosol | 2.3.1.6 | CHAT | - Closed in the default model.
MAR00641 | acetylcholine + H2O → acetate + choline + H+ | cytosol | 3.1.1.7, 3.1.1.8 | ACHE or BCHE | - Closed in the default model.
MAR00627 | H+ + PS-LD pool → CO2 + PE-LD pool | cytosol | 4.1.1.65 | PISD | -
MAR00622 | PE-LD pool + serine → ethanolamine + PS-LD pool | cytosol | 2.7.8.29 | PTDSS2 | 15052332 Closed in the default model.
MAR00647 | ethanolamine → acetaldehyde + H+ + NH3 | cytosol | 4.3.1.7 | - | - Closed in the default model.
MAR00648 | ATP + ethanolamine → ADP + ethanolamine-phosphate + H+ | cytosol | 2.7.1.82 | CHKB or CHKA or ETNK1 or ETNK2 | 216713, 9370318 Closed in the default model.
MAR00649 | ethanolamine-phosphate + H2O → ethanolamine + Pi | cytosol | 3.1.3.75 | PHOSPHO1 | 14983068 Closed in the default model.
MAR00651 | CTP + ethanolamine-phosphate + H+ → CDP-ethanolamine + PPi | cytosol | 2.7.7.14 | PCYT2 | 8385107
MAR00614 | 1,2-diacylglycerol-LD-PE pool + CDP-ethanolamine → CMP + H+ + PE-LD pool | cytosol | 2.7.8.1 | CEPT1 or SELENOI | 17132865
MAR00642 | H2O + PE-LD pool → ethanolamine + H+ + phosphatidate-LD-PE pool | cytosol | 3.1.4.4 | PLD1 or PLD3 or PLD2 or PLD4 | 1869526 Closed in the default model.
MAR00598 | H2O + phosphatidate-LD-PE pool → 1,2-diacylglycerol-LD-PE pool + Pi | cytosol | 3.1.3.4 | PLPP1 or LPIN2 or PLPPR2 or PLPPR4 or PLPPR3 or LPIN3 or LPIN1 or PLPP2 or PLPP5 or PLPP3 or PLPP4 | 8403799, 9370313
MAR00643 | H2O + PE-LD pool → 1-acyl-PE pool + H+ + fatty acid pool | cytosol | 3.1.1.4 | PLA2G10 or PLA2G3 or PLA2G4C or PLA2G4A or PLA2G2D or PLA2G12A or PLA2G5 or PLA2G12B or PLA2G2F or PLA2G4D or PLB1 or PLA2G4F or JMJD7-PLA2G4B or PLA2G1B or PLAAT3 or PLA2G6 or PLA2G2C or PLA2G4E or PLA2G2A or PLA2G2E or PLA2G4B | -
MAR00644 | 1-acyl-PE pool + acyl-CoA pool → CoA + PE-LD pool | cytosol | 2.3.1.23 | LPCAT2 or LPCAT3 or LPCAT1 or LPCAT4 | - Closed in the default model.
MAR00653 | PE-LD pool + SAM → H+ + PE-NME-LD pool + SAH | cytosol | 2.1.1.17 | PEMT | - Closed in the default model.
MAR00654 | PE-NME-LD pool + SAM → H+ + PPE-NME2-LD pool + SAH | cytosol | 2.1.1.17 | PEMT | 12431977 Closed in the default model.
MAR00657 | PPE-NME2-LD pool + SAM → H+ + PC-LD pool + SAH | cytosol | 2.1.1.17 | PEMT | 12431977 Closed in the default model.
MAR00629 | H2O + PC-LD pool → choline + H+ + phosphatidate-LD-PC pool | cytosol | 3.1.4.4 | PLD1 or PLD3 or PLD2 or PLD4 or PLD6 | 10425394, 10818442, 1869526 Closed in the default model.
MAR00630 | H2O + PC-LD pool → 2-lysolecithin pool + H+ + fatty acid pool | cytosol | 3.1.1.4 | PLA2G10 or PLA2G3 or PLA2G4C or PLA2G4A or PLA2G2D or PLA2G12A or PLA2G5 or PLA2G12B or PLA2G2F or PLA2G4D or PLB1 or PLA2G4F or JMJD7-PLA2G4B or PLA2G1B or PLAAT3 or PLA2G6 or PLA2G2C or PLA2G4E or PLA2G2A or PLA2G2E or PLA2G4B | 11275266, 14744027, 7356635 Closed in the default model.
MAR00632 | 2-lysolecithin pool + acyl-CoA pool → CoA + PC-LD pool | cytosol | 2.3.1.23 | LPCAT2 or LPCAT3 or LPCAT1 or LPCAT4 | -
MAR00634 | cholesterol + PC-LD pool → 2-lysolecithin pool + cholesterol-ester pool | cytosol | 2.3.1.43 | LCAT | 4335615, 4340992, 9829992 Closed in the default model.
MAR00633 | 2-lysolecithin pool + H2O → H+ + sn-glycerol-3-PC + fatty acid pool | cytosol | 3.1.1.5 | LYPLA2 or PNPLA6 or PLA2G15 or LGALS13 or CLC or PLA2G4A or LYPLA1 or PNPLA7 or PNPLA8 or PLB1 or ASPG or CLCF1 | - Closed in the default model.
MAR00635 | H2O + sn-glycerol-3-PC → choline + H+ + sn-glycerol-3-phosphate | cytosol | 3.1.4.2 | GPCPD1 | -
MAR00483 | sn-glycerol-3-phosphate [cytosol] + ubiquinone [mitochondria] → DHAP [cytosol] + ubiquinol [mitochondria] | several | 1.1.5.3 | GPD2 | 11955283, 2115809, 2923620, 3338458, 340460, 8401296, 8549872, 8579375, 9171333, 9244403, 9559543 Closed in the default model.
MAR00478 | DHAP + H+ + NADPH → NADP+ + sn-glycerol-3-phosphate | cytosol | 1.1.1.94 | GPD1 | 16460752 Closed in the default model.
MAR00482 | FAD + sn-glycerol-3-phosphate → DHAP + FADH2 | cytosol | 1.1.5.3 | GPD2 | - Closed in the default model.
MAR00479 | DHAP + H+ + NADH → NAD+ + sn-glycerol-3-phosphate | cytosol | 1.1.1.8 | GPD1L or GPD1 | 17045662, 7772607 Closed in the default model.
Phosphatidyl-CMP: Glycerophosphate Phosphatidyltransferase | sn-glycerol-3-phosphate + CDP-diacylglycerol-CL pool → CMP + H+ + PGP-CL pool | cytosol | 2.7.8.11 | PGS1 | 10799718 Closed in the default model.
Phosphatidylglycerol Phosphate Phosphatase (Homo Sapiens) | H2O + PGP-CL pool → Pi + PG-CL pool | cytosol | 3.1.3.27 | PTPMT1 | 10799718 Closed in the default model.
Cardiolipin Synthase (Homo Sapiens) | PG-CL pool + CDP-diacylglycerol-CL pool → CL pool + CMP + H+ | cytosol | 2.3.1.21 | CRLS1 | 10799718
MAR09805 | H2O + sn-glycerol-3-PC → glycerol + H+ + phosphocholine | cytosol | 3.1.4.38 | ENPP6 | - Closed in the default model.
MAR00450 | ATP + glycerol → ADP + H+ + sn-glycerol-3-phosphate | cytosol | 2.7.1.30 | GK5 or GK2 or GK or GK3 | 15845384, 6316940 Closed in the default model.
Glycerophosphocholine Phosphodiesterase | H2O + sn-glycerol-3-PC → choline + H+ + Glycerol 2-Phosphate | cytosol | 3.1.4.2 | GPCPD1 | 182119, 3829393
MAR07597 | alkyl-glycerone-3-phosphate + 2 H+ + NADPH + fatty acid pool → 2-acyl-1-alkyl-sn-glycero-3-phosphate + H2O + NADP+ | cytosol | - | - | - Closed in the default model.
MAR00645 | 1-acyl-PE pool + H2O → H+ + sn-glycerol-3-PE + fatty acid pool | cytosol | 3.1.1.5 | LYPLA2 or PNPLA6 or PLA2G15 or LGALS13 or CLC or PLA2G4A or LYPLA1 or PNPLA7 or PNPLA8 or PLB1 or ASPG or CLCF1 | -
MAR00646 | H2O + sn-glycerol-3-PE → ethanolamine + H+ + sn-glycerol-3-phosphate | cytosol | 3.1.4.2 | GPCPD1 | -
MAR00615 | 1,2-diacylglycerol-LD-PS pool + CDP-ethanolamine → CMP + H+ + PE-PS-LD pool | cytosol | 2.7.8.1 | CEPT1 or SELENOI | 17132865
MAR00616 | CO2 + PE-PS-LD pool → H+ + PS-LD pool | cytosol | 4.1.1.65 | PISD | 15052332, 6859873, 9211308
MAR00660 | H2O + PS-LD pool → H+ + phosphatidate-LD-PS pool + serine | cytosol | 3.1.4.4 | PLD1 or PLD3 or PLD2 or PLD4 | 11182251
MAR00599 | H2O + phosphatidate-LD-PS pool → 1,2-diacylglycerol-LD-PS pool + Pi | cytosol | 3.1.3.4 | PLPP1 or LPIN2 or PLPPR2 or PLPPR4 or PLPPR3 or LPIN3 or LPIN1 or PLPP2 or PLPP5 or PLPP3 or PLPP4 | 8403799, 9370313
MAR04627 | ethanolamine-phosphate + SAM → H+ + N-methylethanolamine-phosphate + SAH | cytosol | 2.1.1.103 | CYP27A1 | 2403362 Closed in the default model.
MAR04838 | N-methylethanolamine-phosphate + SAM → 2 H+ + phosphodimethylethanolamine + SAH | cytosol | 2.1.1.103 | CYP27A1 | 2403362 Closed in the default model.
MAR04839 | phosphodimethylethanolamine + SAM → phosphocholine + SAH | cytosol | 2.1.1.103 | CYP27A1 | 2403362 Closed in the default model.
MAR00590 | 1-acylglycerol-3P pool + acyl-CoA pool → CoA + phosphatidate-LD-PE pool | cytosol | 2.3.1.51 | ABHD5 or AGPAT4 or MBOAT2 or AGPAT5 or AGPAT3 or AGPAT2 or MBOAT1 or LCLAT1 or AGPAT1 | 16620771 Closed in the default model.
MAR00591 | 1-acylglycerol-3P pool + acyl-CoA pool → CoA + phosphatidate-LD-PS pool | cytosol | 2.3.1.51 | ABHD5 or AGPAT4 or MBOAT2 or AGPAT5 or AGPAT3 or AGPAT2 or MBOAT1 or LCLAT1 or AGPAT1 | 16620771 Closed in the default model.
MAR00592 | 1-acylglycerol-3P pool + acyl-CoA pool → CoA + phosphatidate-LD-PI pool | cytosol | 2.3.1.51 | ABHD5 or AGPAT4 or MBOAT2 or AGPAT5 or AGPAT3 or AGPAT2 or MBOAT1 or LCLAT1 or AGPAT1 | 16620771 Closed in the default model.
MAR00600 | H2O + phosphatidate-LD-PI pool → 1,2-diacylglycerol-LD-PI pool + Pi | cytosol | 3.1.3.4 | PLPP1 or LPIN2 or PLPPR2 or PLPPR4 or PLPPR3 or LPIN3 or LPIN1 or PLPP2 or PLPP5 or PLPP3 or PLPP4 | 8403799, 9370313 Closed in the default model.
MAR00607 | CDP-diacylglycerol-LD-PI pool + PPi ⇌ CTP + H+ + phosphatidate-LD-PI pool | cytosol | 2.7.7.41 | CDS2 or CDS1 | 1330695, 9370329
Phosphatidate Cytidylyltransferase | CTP + H+ + phosphatidate-LD-PI pool → CDP-diacylglycerol-LD-PI pool + PPi | cytosol | 2.7.7.41 | CDS2 or CDS1 | - Closed in the default model.
MAR00610 | CDP-diacylglycerol-LD-PI pool + inositol → CMP + H+ + PI pool | cytosol | 2.7.8.11 | CDIPT | 9370331
MAR00593 | 1-acylglycerol-3P pool + acyl-CoA pool → CoA + phosphatidate-LD-SM pool | cytosol | 2.3.1.51 | ABHD5 or AGPAT4 or MBOAT2 or AGPAT5 or AGPAT3 or AGPAT2 or MBOAT1 or LCLAT1 or AGPAT1 | 16620771 Closed in the default model.
MAR00601 | H2O + phosphatidate-LD-SM pool → 1,2-diacylglycerol-LD-SM pool + Pi | cytosol | 3.1.3.4 | PLPP1 or LPIN2 or PLPPR2 or PLPPR4 or PLPPR3 or LPIN3 or LPIN1 or PLPP2 or PLPP5 or PLPP3 or PLPP4 | 8403799, 9370313 Closed in the default model.
MAR00594 | 1-acylglycerol-3P-bile-PC pool + acyl-CoA-bile-PC pool → CoA + phosphatidate-bile-PC pool | cytosol | 2.3.1.51 | ABHD5 or AGPAT4 or MBOAT2 or AGPAT5 or AGPAT3 or AGPAT2 or MBOAT1 or LCLAT1 or AGPAT1 | 16620771 Closed in the default model.
MAR00602 | H2O + phosphatidate-bile-PC pool → 1,2-diacylglycerol-bile-PC pool + Pi | cytosol | 3.1.3.4 | PLPP1 or LPIN2 or PLPPR2 or PLPPR4 or PLPPR3 or LPIN3 or LPIN1 or PLPP2 or PLPP5 or PLPP3 or PLPP4 | 15258914, 17463059 Closed in the default model.
MAR00613 | CDP-diacylglycerol-LD-PI pool + inositol → CMP + H+ + PI pool | endoplasmic reticulum | 2.7.8.11 | CDIPT | 9370331
MAR07591 | NADP+ + 1-acylglycerol-3P pool ⇌ acylglycerone-phosphate + H+ + NADPH | cytosol | 1.1.1.2 | AKR1A1 | 7669785
MAR07594 | acylglycerone-phosphate + Hydroxy Alkyl Chain → alkyl-glycerone-3-phosphate + H+ + fatty acid pool | peroxisome | 2.5.1.26 | AGPS | -
MAR07612 | 2-acetyl-1-alkyl-sn-glycero-3-phosphocholine + H2O → 1-organyl-2-lyso-sn-glycero-3-phosphocholine + acetate + H+ | extracellular | 3.1.1.47 | PLA2G7 | - Closed in the default model.
MAR07755 | ATP + glycerone → ADP + DHAP + H+ | extracellular | 2.7.1.29 | TKFC | - Closed in the default model.
MAR08362 | acetylcholine + CoA → acetyl-CoA + choline | nucleus | 2.3.1.6 | CHAT | - Closed in the default model.
MAR08421 | acetylcholine + H2O → acetate + choline + H+ | extracellular | 3.1.1.7, 3.1.1.8 | ACHE or BCHE | - Closed in the default model.
MAR08519 | 2-acetyl-1-alkyl-sn-glycero-3-phosphocholine + H2O → 1-alkyl-2-lysoglycerol-3-phosphocholine + acetate + H+ | extracellular | 3.1.1.47 | PLA2G7 | - Closed in the default model.
MAR08522 | 1-radyl-2-acyl-sn-glycero-3-phosphocholine + H2O → 1-alkyl-2-lysoglycerol-3-phosphocholine + H+ + fatty acid pool | cytosol | - | - | - Closed in the default model.
MAR08521 | 1-alkyl-2-lysoglycerol-3-phosphocholine + acetyl-CoA → 2-acetyl-1-alkyl-sn-glycero-3-phosphocholine + CoA | cytosol | - | LPCAT2 or LPCAT1 or LPCAT4 | - Closed in the default model.
MAR07611 | 2-acetyl-1-alkyl-sn-glycero-3-phosphocholine + H2O → 1-organyl-2-lyso-sn-glycero-3-phosphocholine + acetate + H+ | cytosol | 3.1.1.47 | PAFAH1B1 or PAFAH1B3 or PAFAH2 or ASPG or PAFAH1B2 | - Closed in the default model.
MAR07613 | 1-organyl-2-lyso-sn-glycero-3-phosphocholine + acetyl-CoA → 2-acetyl-1-alkyl-sn-glycero-3-phosphocholine + CoA | cytosol | 2.3.1.67 | LPCAT2 or LPCAT1 | - Closed in the default model.
MAR08518 | 2-acetyl-1-alkyl-sn-glycero-3-phosphocholine + H2O → 1-alkyl-2-lysoglycerol-3-phosphocholine + acetate + H+ | cytosol | 3.1.1.47 | PAFAH1B1 or PAFAH1B3 or PAFAH2 or ASPG or PAFAH1B2 | - Closed in the default model.
RE3378C | 1-alkyl-2-lysoglycerol-3-phosphocholine + H2O → choline + H+ + 1-Alkyl-Sn-Glycerol 3-Phosphate | cytosol | 1.14.14.1 | - | - Closed in the default model.
RE3039C | acetyl-CoA + 1-Alkyl-Sn-Glycerol 3-Phosphate ⇌ CoA + 1-Alkyl-2-Acetyl-Sn-Glycerol 3-Phosphate | cytosol | - | - | -
Alkylacetylglycerophosphatase | H2O + 1-Alkyl-2-Acetyl-Sn-Glycerol 3-Phosphate ⇌ 1-alkyl-2-acetyl-sn-glycerol + Pi | cytosol | 3.1.3.59 | - | 8786821
MAR08523 | H2O + PC-LD pool → choline + H+ + phosphatidate-LD-PC pool | Golgi apparatus | 3.1.4.4 | PLD1 or PLD3 or PLD2 or PLD4 | - Closed in the default model.
Phosphatidate Cytidylyltransferase | CTP + H+ + phosphatidate-LD-PI pool → PPi + CDP-diacylglycerol-LD-PI pool | mitochondria | 2.7.7.41 | CDS2 or CDS1 | - Closed in the default model.
Diacylglycerol Phosphate Kinase (Homo Sapiens) | 1,2-diacylglycerol-LD-TAG pool + ATP → ADP + H+ + phosphatidate-LD-TAG pool | nucleus | 2.7.1.107 | DGKZ or DGKI | - Closed in the default model.
Phosphatidylethanolamine N-Methyltransferase | PE-LD pool + 3 SAM → 3 H+ + PC-LD pool + 3 SAH | endoplasmic reticulum | 2.1.1.17 | PEMT | 9989271 Closed in the default model.
MAR08525 | H2O + PC-LD pool → choline + H+ + phosphatidate-LD-PC pool | endoplasmic reticulum | 3.1.4.4 | PLD1 or PLD3 or PLD2 or PLD4 | - Closed in the default model.
Phosphatidylserine Decarboxylase | H+ + PS-LD pool → CO2 + PE-LD pool | mitochondria | 4.1.1.65 | PISD | 15052331, 9370338
Phosphatidylethanolamine N-Methyltransferase | PE-LD pool + 3 SAM → 3 H+ + 3 SAH + PC-LD pool | mitochondria | 2.1.1.17 | PEMT | 9989271 Closed in the default model.
Choline Phosphatase | H2O + PC-LD pool → choline + H+ + phosphatidate-LD-PC pool | mitochondria | 3.1.4.4 | PLD1 | 11481335, 8530346 Closed in the default model.
Alcohol Dehydrogenase (NADP+) | alkyl-glycerone-3-phosphate + H+ + NADPH → NADP+ + 1-Alkyl-Sn-Glycerol 3-Phosphate | cytosol | 1.1.1.2 | AKR1A1 | 3615425

Genes: GK5, GK2, GK, GK3, CHPT1, CEPT1, GPD1, GPD1L, GPD2, GPAM, GPAT3, GPAT4, GPAT2, ABHD5, AGPAT4, MBOAT2, AGPAT5, AGPAT3, AGPAT2, MBOAT1, LCLAT1, AGPAT1, CDS2, CDS1, PGS1, CRLS1, PLPP1, LPIN2, PLPPR2, PLPPR4, PLPPR3, LPIN3, LPIN1, PLPP2, PLPP5, PLPP3, PLPP4, CDIPT, SELENOI, PISD, PTDSS2, PTDSS1, PLD1, PLD3, PLD2, PLD4, PLD6, PLA2G10, PLA2G3, PLA2G4C, PLA2G4A, PLA2G2D, PLA2G12A, PLA2G5, PLA2G12B, PLA2G2F, PLA2G4D, PLB1, PLA2G4F, JMJD7-PLA2G4B, PLA2G1B, PLAAT3, PLA2G6, PLA2G2C, PLA2G4E, PLA2G2A, PLA2G2E, PLA2G4B, LPCAT2, LPCAT3, LPCAT1, LPCAT4, LYPLA2, PNPLA6, PLA2G15, LGALS13, CLC, LYPLA1, PNPLA7, PNPLA8, ASPG, CLCF1, LCAT, GPCPD1, CHKB, CHKA, PCYT1B, PCYT1A, CHAT, ACHE, BCHE, ETNK1, ETNK2, PHOSPHO1, PCYT2, PEMT, CYP27A1, AKR1A1, AGPS, PAFAH1B1, PAFAH1B3, PAFAH2, PAFAH1B2, PLA2G7, TKFC, ENPP6, DGKZ, DGKI, PTPMT1

Subsystem: Glycerophospholipid metabolism